communityA_1297617_3_modelXA_525362_3_model (LuisSoares/MMinte): Reactions with no subsystem (part 10 of 12)
Organism: Intestinimonas butyriciproducens
1979 reactions and 1047 genes.

1470. 5 10 Methylenetetrahydrofolate dUMP C methyltransferase (modelB_rxn01520_c0)
   5 10 Methylenetetrahydrofolate + dUMP => dTMP + Dihydrofolate  (cytosol_0)
   Genes: fig|525362.3.peg.998

1471. ATP thymidine 5 phosphotransferase (modelB_rxn01143_c0)
   ATP + Thymidine <=> ADP + H + dTMP  (cytosol_0)
   Genes: fig|525362.3.peg.1354

1472. ATP dTMP phosphotransferase (modelB_rxn01513_c0)
   ATP + H + dTMP <=> ADP + dTDP  (cytosol_0)
   Genes: fig|525362.3.peg.1675

1473. NAD kinase dTTP (modelB_rxn10060_c0)
   NAD + TTP <=> NADP + H + dTDP  (cytosol_0)
   Genes: fig|525362.3.peg.1263

1474. dTTP cytidine 5 phosphotransferase (modelB_rxn01515_c0)
   TTP + Cytidine <=> CMP + H + dTDP  (cytosol_0)
   Genes: fig|525362.3.peg.1550

1475. 2 Deoxyguanosine 5 diphosphate oxidized thioredoxin 2 oxidoreductase (modelB_rxn05233_c0)
   GDP + trdrd => H2O + dGDP + trdox  (cytosol_0)
   Genes: (fig|525362.3.peg.18) and (fig|525362.3.peg.19) and (fig|525362.3.peg.17)

1476. hydrogen peroxide reductase thioredoxin (modelB_rxn09296_c0)
   H2O2 + trdrd => 2 H2O + trdox  (cytosol_0)
   Genes: (fig|525362.3.peg.766) or (fig|525362.3.peg.589) or (fig|525362.3.peg.1332)

1477. 2 Deoxyadenosine 5 triphosphate oxydized thioredoxin 2 oxidoreductase (modelB_rxn05232_c0)
   ATP + trdrd => H2O + dATP + trdox  (cytosol_0)
   Genes: fig|525362.3.peg.1273

1478. 2 Deoxyuridine 5 diphosphate oxidized thioredoxin 2 oxidoreductase (modelB_rxn06075_c0)
   UDP + trdrd => H2O + dUDP + trdox  (cytosol_0)
   Genes: (fig|525362.3.peg.18) and (fig|525362.3.peg.19) and (fig|525362.3.peg.17)

1479. ATP D tagatose 6 phosphate 1 phosphotransferase (modelB_rxn02314_c0)
   ATP + D Tagatose 6 phosphate <=> ADP + H + D Tagatose 1 6 biphosphate  (cytosol_0)
   Genes: (unknown gene and (fig|525362.3.peg.520)) or (fig|525362.3.peg.842) or ((fig|525362.3.peg.491) or (fig|525362.3.peg.1220)) or (fig|525362.3.peg.1281)

1480. UDP N acetyl D glucosamine N acetyl alpha D muramyloyl L Ala gamma D Glu L Lys D Ala D Ala diphosphoundecaprenol 4 beta N acetylglucosaminlytransferase (modelB_rxn03933_c0)
   UDP N acetylglucosamine + MurAcoyl L Ala D gamma Glu L Lys D Ala D Ala diphospho undecaprenol <=> UDP + Undecaprenyl diphospho N acetylmuramoyl N acetylglucosamine L alanyl gamma D glutamyl L lysyl D alanyl D alanine  (cytosol_0)
   Genes: fig|525362.3.peg.1423

1481. Undecaprenyl diphospho N acetylmuramoyl N acetylglucosamine L alanyl gamma D glutamyl L lysyl D alanyl D alanine ammonia ligase ADP forming (modelB_rxn03407_c0)
   ATP + NH3 + Undecaprenyl diphospho N acetylmuramoyl N acetylglucosamine L alanyl gamma D glutamyl L lysyl D alanyl D alanine => ADP + Phosphate + H + Undecaprenyl diphospho N acetylmuramoyl N acetylglucosamine L alanyl D isoglutaminyl L lysyl D alanyl D alanine  (cytosol_0)
   Genes: fig|525362.3.peg.1489

1482. UDP N acetyl D glucosamine undecaprenyl diphospho N acetylmuramoyl L alanyl gamma D glutamyl meso 2 6 diaminopimeloyl D alanyl D alanine 4 beta N acetylglucosaminlytransferase (modelB_rxn03408_c0)
   UDP N acetylglucosamine + Undecaprenyl diphospho N acetylmuramoyl L alanyl D glutamyl meso 2 6 diaminopimeloyl D alanyl D alanine <=> UDP + Undecaprenyl diphospho N acetylmuramoyl N acetylglucosamine L ala D glu meso 2 6 diaminopimeloyl D ala D ala  (cytosol_0)
   Genes: fig|525362.3.peg.1423

1483. Undecaprenyl diphospho N acetylmuramoyl N acetylglucosamine (modelB_rxn03409_c0)
   ATP + NH3 + Undecaprenyl diphospho N acetylmuramoyl N acetylglucosamine L ala D glu meso 2 6 diaminopimeloyl D ala D ala => ADP + Phosphate + H + Undecaprenyl diphospho N acetylmuramoyl N acetylglucosamine L alanyl D glutaminyl meso 2 6 diaminopimeloyl D alanyl D alanine  (cytosol_0)
   Genes: fig|525362.3.peg.1489

1484. Peptidoglycan subunit synthesis (modelB_rxn10199_c0)
   Undecaprenyl diphospho N acetylmuramoyl N acetylglucosamine L ala D glu meso 2 6 diaminopimeloyl D ala D ala + Peptidoglycan polymer n 1 subunits <=> Bactoprenyl diphosphate + Peptidoglycan polymer n subunits  (cytosol_0)
   Genes: (fig|525362.3.peg.932) or (fig|525362.3.peg.1194)

1485. Undecaprenyl diphosphate synthase (modelB_rxn09345_c0)
   8 Isopentenyldiphosphate + Farnesyldiphosphate <=> 8 PPi + 8 H + Bactoprenyl diphosphate  (cytosol_0)
   Genes: fig|525362.3.peg.879

1486. undecaprenyl diphosphate phosphohydrolase (modelB_rxn03901_c0)
   H2O + Bactoprenyl diphosphate => Phosphate + 2 H + Undecaprenylphosphate  (cytosol_0)
   Genes: fig|525362.3.peg.1973

1487. 4 methyl 2 oxopentanoate NAD oxidoreductase CoA mehtylpropanoylating (modelB_rxn01207_c0)
   NAD + CoA + 4MOP => NADH + CO2 + Isovaleryl CoA  (cytosol_0)
   Genes: unknown gene

1488. 3 methylbutanoyl CoA acyl carrier protein transferase (modelB_rxn05383_c0)
   Isovaleryl CoA + ACP <=> CoA + H + isovaleryl ACP  (cytosol_0)
   Genes: fig|525362.3.peg.1312

1489. 3 methylbutanoyl ACP malonyl acyl carrier protein C acyltransferase decarboxylating (modelB_rxn05384_c0)
   Malonyl acyl carrierprotein + isovaleryl ACP => CO2 + ACP + 5 methyl 3 oxo hexanoyl ACP  (cytosol_0)
   Genes: ((fig|525362.3.peg.1310) or (fig|525362.3.peg.2032)) and (fig|525362.3.peg.1314)

1490. CoA apo acyl carrier protein pantetheinephosphotransferase (modelB_rxn06023_c0)
   CoA + apo ACP <=> Adenosine 3 5 bisphosphate + ACP  (cytosol_0)
   Genes: fig|525362.3.peg.1993

1491. Adenosine 3 5 bisphosphate 3 phosphohydrolase (modelB_rxn00137_c0)
   H2O + Adenosine 3 5 bisphosphate => Phosphate + AMP  (cytosol_0)
   Genes: unknown gene

1492. 12 methyl tetra decanoyl ACP acyl carrier protein transferase (modelB_rxn05451_c0)
   CoA + 2 H + 12 methyl tetra decanoyl ACP <=> fa4coa + ACP  (cytosol_0)
   Genes: fig|525362.3.peg.1312

1493. 12 methyl tridecanoyl ACP acyl carrier protein transferase (modelB_rxn05455_c0)
   CoA + 2 H + 12 methyl tridecanoyl ACP <=> fa1coa + ACP  (cytosol_0)
   Genes: fig|525362.3.peg.1312

1494. acetyl CoA acyl carrier protein S acetyltransferase (modelB_rxn05349_c0)
   Acetyl CoA + ACP <=> CoA + Acetyl ACP  (cytosol_0)
   Genes: ((fig|525362.3.peg.1310) or (fig|525362.3.peg.2032)) and (fig|525362.3.peg.1314)

1495. Acyl acyl carrier protein malonyl acyl carrier protein C acyltransferase decarboxylating (modelB_rxn05347_c0)
   Malonyl acyl carrierprotein + Acetyl ACP => CO2 + Acetoacetyl ACP + ACP  (cytosol_0)
   Genes: ((fig|525362.3.peg.1310) or (fig|525362.3.peg.2032)) and (fig|525362.3.peg.1314)

1496. 3R 3 Hydroxybutanoyl acyl carrier protein NADP oxidoreductase (modelB_rxn05339_c0)
   NADP + R 3 Hydroxybutanoyl acyl carrier protein <=> NADPH + Acetoacetyl ACP  (cytosol_0)
   Genes: (fig|525362.3.peg.1313) or (fig|525362.3.peg.597) or (fig|525362.3.peg.1248)

1497. 15 methyl hexa decanoyl ACP acyl carrier protein transferase (modelB_rxn05454_c0)
   CoA + 2 H + 15 methyl hexa decanoyl ACP <=> fa11coa + ACP  (cytosol_0)
   Genes: fig|525362.3.peg.1312

1498. isoheptadecanoyl 1 acylglycerol 3 phosphate O acyltransferase (modelB_rxn10214_c0)
   fa11coa + 1 isoheptadecanoyl sn glycerol 3 phosphate => CoA + H + 1 2 diisoheptadecanoyl sn glycerol 3 phosphate  (cytosol_0)
   Genes: unknown gene

1499. isoheptadecanoyl Diacylglycerol kinase (modelB_rxn10253_c0)
   ATP + 1 2 Diisoheptadecanoyl sn glycerol <=> ADP + 1 2 diisoheptadecanoyl sn glycerol 3 phosphate  (cytosol_0)
   Genes: fig|525362.3.peg.828

1500. isoheptadecanoyl glycerol 3 phosphate O acyltransferase (modelB_rxn10205_c0)
   Glycerol 3 phosphate + fa11coa => CoA + 1 isoheptadecanoyl sn glycerol 3 phosphate  (cytosol_0)
   Genes: unknown gene

1501. 14 methyl pentadecanoyl ACP acyl carrier protein transferase (modelB_rxn05456_c0)
   CoA + 2 H + 14 methyl pentadecanoyl ACP <=> fa6coa + ACP  (cytosol_0)
   Genes: fig|525362.3.peg.1312

1502. 5 methyl 3 oxo hexanoyl ACP NADP oxidoreductase (modelB_rxn05385_c0)
   NADPH + H + 5 methyl 3 oxo hexanoyl ACP <=> NADP + 5 methyl 3 hydroxy hexanoyl ACP  (cytosol_0)
   Genes: (fig|525362.3.peg.1313) or (fig|525362.3.peg.597) or (fig|525362.3.peg.1248)

1503. 5 methyl 3 hydroxy hexanoyl ACP hydro lyase (modelB_rxn05386_c0)
   5 methyl 3 hydroxy hexanoyl ACP => H2O + 5 methyl trans hex 2 enoyl ACP  (cytosol_0)
   Genes: unknown gene

1504. 5 methyl trans hex 2 enoyl ACP NAD oxidoreductase A specific (modelB_rxn05439_c0)
   NADH + H + 5 methyl trans hex 2 enoyl ACP => NAD + 5 methyl hexanoyl ACP  (cytosol_0)
   Genes: fig|525362.3.peg.1320

1505. 5 methyl hexanoyl ACP malonyl acyl carrier protein C acyltransferase decarboxylating (modelB_rxn05388_c0)
   Malonyl acyl carrierprotein + 5 methyl hexanoyl ACP => CO2 + ACP + 7 methyl 3 oxo octanoyl ACP  (cytosol_0)
   Genes: ((fig|525362.3.peg.1310) or (fig|525362.3.peg.2032)) and (fig|525362.3.peg.1314)

1506. 7 methyl 3 oxo octanoyl ACP NADP oxidoreductase (modelB_rxn05389_c0)
   NADPH + H + 7 methyl 3 oxo octanoyl ACP <=> NADP + 7 methyl 3 hydroxy octanoyl ACP  (cytosol_0)
   Genes: (fig|525362.3.peg.1313) or (fig|525362.3.peg.597) or (fig|525362.3.peg.1248)

1507. 7 methyl 3 hydroxy octanoyl ACP hydro lyase (modelB_rxn05390_c0)
   7 methyl 3 hydroxy octanoyl ACP => H2O + 7 methyl trans oct 2 enoyl ACP  (cytosol_0)
   Genes: unknown gene

1508. 7 methyl trans oct 2 enoyl ACP NAD oxidoreductase A specific (modelB_rxn05440_c0)
   NADH + H + 7 methyl trans oct 2 enoyl ACP => NAD + 7 methyl octanoyl ACP  (cytosol_0)
   Genes: fig|525362.3.peg.1320

1509. 2 dehydropantoate formaldehyde lyase 3 methyl 2 oxobutanoate forming (modelB_rxn00905_c0)
   2 Dehydropantoate <=> Formaldehyde + 3 Methyl 2 oxobutanoate  (cytosol_0)
   Genes: fig|525362.3.peg.1206

1510. formaldehyde NAD oxidoreductase mycothiol formylating (modelB_rxn03618_c0)
   NAD + Formaldehyde + Mycothiol <=> NADH + H + S Formylmycothiol  (cytosol_0)
   Genes: fig|525362.3.peg.1189

1511. D erythro 1 Imidazol 4 ylglycerol 3 phosphate hydro lyase (modelB_rxn02473_c0)
   D erythro imidazol glycerol phosphate => H2O + imidazole acetol phosphate  (cytosol_0)
   Genes: fig|525362.3.peg.1755

1512. Orotidine 5 phosphate diphosphate phospho alpha D ribosyl transferase (modelB_rxn01362_c0)
   PRPP + Orotate => PPi + H + Orotidylic acid  (cytosol_0)
   Genes: (fig|525362.3.peg.949) or (fig|525362.3.peg.1209)

1513. orotidine 5 phosphate carboxy lyase UMP forming (modelB_rxn00710_c0)
   H + Orotidylic acid => CO2 + UMP  (cytosol_0)
   Genes: fig|525362.3.peg.948

1514. AMP diphosphate phospho D ribosyltransferase (modelB_rxn00139_c0)
   PRPP + Adenine => PPi + AMP + H  (cytosol_0)
   Genes: fig|525362.3.peg.1130

1515. GMP diphosphate 5 phospho alpha D ribosyltransferase (modelB_rxn00915_c0)
   PRPP + Guanine => PPi + H + GMP  (cytosol_0)
   Genes: fig|525362.3.peg.2011

1516. inosine 5 phosphate NADP oxidoreductase aminating (modelB_rxn00837_c0)
   NADPH + 2 H + GMP => NADP + NH3 + IMP  (cytosol_0)
   Genes: fig|525362.3.peg.1256

1517. IMP 1 2 hydrolase decyclizing (modelB_rxn00832_c0)
   H2O + IMP <=> FAICAR  (cytosol_0)
   Genes: (fig|525362.3.peg.1206) and (fig|525362.3.peg.1206)

1518. IMP NAD oxidoreductase (modelB_rxn00834_c0)
   H2O + NAD + IMP <=> NADH + H + XMP  (cytosol_0)
   Genes: fig|525362.3.peg.104

1519. ATP GMP phosphotransferase (modelB_rxn00239_c0)
   ATP + H + GMP <=> ADP + GDP  (cytosol_0)
   Genes: ((fig|525362.3.peg.1500) or (fig|525362.3.peg.631)) or ((fig|525362.3.peg.1500) or (fig|525362.3.peg.631))

1520. XMP pyrophosphate phosphoribosyltransferase (modelB_rxn01544_c0)
   PRPP + XAN => PPi + H + XMP  (cytosol_0)
   Genes: (fig|525362.3.peg.2011) or (fig|525362.3.peg.1563)

1521. UMP diphosphate phospho alpha D ribosyltransferase (modelB_rxn00711_c0)
   Uracil + PRPP => PPi + H + UMP  (cytosol_0)
   Genes: ((fig|525362.3.peg.942) or (fig|525362.3.peg.1359)) and (fig|525362.3.peg.942)

1522. N 5 Phospho D ribosylanthranilate pyrophosphate phosphoribosyl transferase (modelB_rxn00791_c0)
   Anthranilate + PRPP => PPi + H + N 5 phosphoribosyl anthranilate  (cytosol_0)
   Genes: fig|525362.3.peg.1238

1523. N 5 Phospho beta D ribosylanthranilate ketol isomerase (modelB_rxn02508_c0)
   N 5 phosphoribosyl anthranilate <=> 1 2 carboxyphenylamino 1 deoxyribulose 5 phosphate  (cytosol_0)
   Genes: fig|525362.3.peg.1236

1524. 1 2 Carboxyphenylamino 1 deoxy D ribulose 5 phosphate carboxy lyasecyclizing (modelB_rxn02507_c0)
   H + 1 2 carboxyphenylamino 1 deoxyribulose 5 phosphate => H2O + CO2 + Indoleglycerol phosphate  (cytosol_0)
   Genes: fig|525362.3.peg.1237

1525. L serine hydro lyase adding 1 C indol 3 ylglycerol 3 phosphate L tryptophan and glyceraldehyde 3 phosphate forming (modelB_rxn01964_c0)
   L Serine + Indoleglycerol phosphate => H2O + L Tryptophan + Glyceraldehyde3 phosphate  (cytosol_0)
   Genes: (fig|525362.3.peg.1234) and (fig|525362.3.peg.1235)

1526. 5 fluorouridine monophosphate diphosphate phospho alpha D ribosyl transferase (modelB_rxn11759_c0)
   PRPP + 5 FU <=> PPi + 5 Fluorouridine monophosphate  (cytosol_0)
   Genes: fig|525362.3.peg.1209

1527. ADP D ribose 5 phosphate adenylyltransferase (modelB_rxn00773_c0)
   ADP + ribose 5 phosphate <=> Phosphate + ADPribose  (cytosol_0)
   Genes: fig|525362.3.peg.23

1528. ADP ribose ribophosphohydrolase (modelB_rxn00775_c0)
   H2O + ADPribose => AMP + 2 H + ribose 5 phosphate  (cytosol_0)
   Genes: fig|525362.3.peg.1433

1529. D Ribose 1 5 phosphomutase (modelB_rxn00778_c0)
   Ribose 1 phosphate <=> ribose 5 phosphate  (cytosol_0)
   Genes: fig|525362.3.peg.616

1530. 4 methyl 3 oxo pentanoyl ACP NADP oxidoreductase (modelB_rxn05410_c0)
   NADPH + H + 4 methyl 3 oxo pentanoyl ACP <=> NADP + 4 methyl 3 hydroxy pentanoyl ACP  (cytosol_0)
   Genes: (fig|525362.3.peg.1313) or (fig|525362.3.peg.597) or (fig|525362.3.peg.1248)

1531. 4 methyl 3 oxo hexanoyl ACP NADP oxidoreductase (modelB_rxn05360_c0)
   NADPH + H + 4 methyl 3 oxo hexanoyl ACP <=> NADP + 4 methyl 3 hydroxy hexanoyl ACP  (cytosol_0)
   Genes: (fig|525362.3.peg.1313) or (fig|525362.3.peg.597) or (fig|525362.3.peg.1248)

1532. 4 methyl 3 hydroxy hexanoyl ACP hydro lyase (modelB_rxn05361_c0)
   4 methyl 3 hydroxy hexanoyl ACP => H2O + 4 methyl trans hex 2 enoyl ACP  (cytosol_0)
   Genes: unknown gene

1533. 4 methyl trans hex 2 enoyl ACP NAD oxidoreductase A specific (modelB_rxn05433_c0)
   NADH + H + 4 methyl trans hex 2 enoyl ACP => NAD + 4 methyl hexanoyl ACP  (cytosol_0)
   Genes: fig|525362.3.peg.1320

1534. 4 methyl hexanoyl ACP malonyl acyl carrier protein C acyltransferase decarboxylating (modelB_rxn05363_c0)
   Malonyl acyl carrierprotein + 4 methyl hexanoyl ACP => CO2 + ACP + 6 methyl 3 oxo octanoyl ACP  (cytosol_0)
   Genes: ((fig|525362.3.peg.1310) or (fig|525362.3.peg.2032)) and (fig|525362.3.peg.1314)

1535. 6 methyl 3 oxo octanoyl ACP NADP oxidoreductase (modelB_rxn05364_c0)
   NADPH + H + 6 methyl 3 oxo octanoyl ACP <=> NADP + 6 methyl 3 hydroxy octanoyl ACP  (cytosol_0)
   Genes: (fig|525362.3.peg.1313) or (fig|525362.3.peg.597) or (fig|525362.3.peg.1248)

1536. 6 methyl 3 hydroxy octanoyl ACP hydro lyase (modelB_rxn05365_c0)
   6 methyl 3 hydroxy octanoyl ACP => H2O + 6 methyl trans oct 2 enoyl ACP  (cytosol_0)
   Genes: unknown gene

1537. 6 methyl trans oct 2 enoyl ACP NAD oxidoreductase A specific (modelB_rxn05434_c0)
   NADH + H + 6 methyl trans oct 2 enoyl ACP => NAD + 6 methyl octanoyl ACP  (cytosol_0)
   Genes: fig|525362.3.peg.1320

1538. 6 methyl octanoyl ACP malonyl acyl carrier protein C acyltransferase decarboxylating (modelB_rxn05367_c0)
   Malonyl acyl carrierprotein + 6 methyl octanoyl ACP => CO2 + ACP + 8 methyl 3 oxo decanoyl ACP  (cytosol_0)
   Genes: ((fig|525362.3.peg.1310) or (fig|525362.3.peg.2032)) and (fig|525362.3.peg.1314)

1539. 8 methyl 3 oxo decanoyl ACP NADP oxidoreductase (modelB_rxn05368_c0)
   NADPH + H + 8 methyl 3 oxo decanoyl ACP <=> NADP + 8 methyl 3 hydroxy decanoyl ACP  (cytosol_0)
   Genes: (fig|525362.3.peg.1313) or (fig|525362.3.peg.597) or (fig|525362.3.peg.1248)

1540. 8 methyl 3 hydroxy decanoyl ACP hydro lyase (modelB_rxn05369_c0)
   8 methyl 3 hydroxy decanoyl ACP => H2O + 8 methyl trans dec 2 enoyl ACP  (cytosol_0)
   Genes: unknown gene

1541. 8 methyl trans dec 2 enoyl ACP NAD oxidoreductase A specific (modelB_rxn05435_c0)
   NADH + H + 8 methyl trans dec 2 enoyl ACP => NAD + 8 methyl decanoyl ACP  (cytosol_0)
   Genes: fig|525362.3.peg.1320

1542. 8 methyl decanoyl ACP malonyl acyl carrier protein C acyltransferase decarboxylating (modelB_rxn05371_c0)
   Malonyl acyl carrierprotein + 8 methyl decanoyl ACP => CO2 + ACP + 10 methyl 3 oxo dodecanoyl ACP  (cytosol_0)
   Genes: ((fig|525362.3.peg.1310) or (fig|525362.3.peg.2032)) and (fig|525362.3.peg.1314)

1543. 10 methyl 3 oxo dodecanoyl ACP NADP oxidoreductase (modelB_rxn05372_c0)
   NADPH + H + 10 methyl 3 oxo dodecanoyl ACP <=> NADP + 10 methyl 3 hydroxy dodecanoyl ACP  (cytosol_0)
   Genes: (fig|525362.3.peg.1313) or (fig|525362.3.peg.597) or (fig|525362.3.peg.1248)

1544. 10 methyl 3 hydroxy dodecanoyl ACP hydro lyase (modelB_rxn05373_c0)
   10 methyl 3 hydroxy dodecanoyl ACP => H2O + 10 methyl trans dodec 2 enoyl ACP  (cytosol_0)
   Genes: unknown gene

1545. 10 methyl trans dodec 2 enoyl ACP NAD oxidoreductase A specific (modelB_rxn05436_c0)
   NADH + H + 10 methyl trans dodec 2 enoyl ACP => NAD + 10 methyl dodecanoyl ACP  (cytosol_0)
   Genes: fig|525362.3.peg.1320

1546. 10 methyl dodecanoyl ACP malonyl acyl carrier protein C acyltransferase decarboxylating (modelB_rxn05375_c0)
   Malonyl acyl carrierprotein + 10 methyl dodecanoyl ACP => CO2 + ACP + 12 methyl 3 oxo tetra decanoyl ACP  (cytosol_0)
   Genes: ((fig|525362.3.peg.1310) or (fig|525362.3.peg.2032)) and (fig|525362.3.peg.1314)

1547. 12 methyl 3 oxo tetra decanoyl ACP NADP oxidoreductase (modelB_rxn05376_c0)
   NADPH + H + 12 methyl 3 oxo tetra decanoyl ACP <=> NADP + 12 methyl 3 hydroxy tetra decanoyl ACP  (cytosol_0)
   Genes: (fig|525362.3.peg.1313) or (fig|525362.3.peg.597) or (fig|525362.3.peg.1248)

1548. 12 methyl 3 hydroxy tetra decanoyl ACP hydro lyase (modelB_rxn05377_c0)
   12 methyl 3 hydroxy tetra decanoyl ACP => H2O + 12 methyl trans tetra dec 2 enoyl ACP  (cytosol_0)
   Genes: unknown gene

1549. 12 methyl trans tetra dec 2 enoyl ACP NAD oxidoreductase A specific (modelB_rxn05437_c0)
   NADH + H + 12 methyl trans tetra dec 2 enoyl ACP => NAD + 12 methyl tetra decanoyl ACP  (cytosol_0)
   Genes: fig|525362.3.peg.1320

1550. 12 methyl tetra decanoyl ACP malonyl acyl carrier protein C acyltransferase decarboxylating (modelB_rxn05379_c0)
   Malonyl acyl carrierprotein + 12 methyl tetra decanoyl ACP => CO2 + ACP + 14 methyl 3 oxo hexa decanoyl ACP  (cytosol_0)
   Genes: ((fig|525362.3.peg.1310) or (fig|525362.3.peg.2032)) and (fig|525362.3.peg.1314)

1551. 14 methyl 3 oxo hexa decanoyl ACP NADP oxidoreductase (modelB_rxn05380_c0)
   NADPH + H + 14 methyl 3 oxo hexa decanoyl ACP <=> NADP + 14 methyl 3 hydroxy hexa decanoyl ACP  (cytosol_0)
   Genes: (fig|525362.3.peg.1313) or (fig|525362.3.peg.597) or (fig|525362.3.peg.1248)

1552. 14 methyl 3 hydroxy hexa decanoyl ACP hydro lyase (modelB_rxn05381_c0)
   14 methyl 3 hydroxy hexa decanoyl ACP => H2O + 14 methyl trans hexa dec 2 enoyl ACP  (cytosol_0)
   Genes: unknown gene

1553. 14 methyl trans hexa dec 2 enoyl ACP NAD oxidoreductase A specific (modelB_rxn05438_c0)
   NADH + H + 14 methyl trans hexa dec 2 enoyl ACP => NAD + 14 methyl hexa decanoyl ACP  (cytosol_0)
   Genes: fig|525362.3.peg.1320

1554. 9 methyl 3 oxo decanoyl ACP NADP oxidoreductase (modelB_rxn05393_c0)
   NADPH + H + 9 methyl 3 oxo decanoyl ACP <=> NADP + 9 methyl 3 hydroxy decanoyl ACP  (cytosol_0)
   Genes: (fig|525362.3.peg.1313) or (fig|525362.3.peg.597) or (fig|525362.3.peg.1248)

1555. 9 methyl 3 hydroxy decanoyl ACP hydro lyase (modelB_rxn05394_c0)
   9 methyl 3 hydroxy decanoyl ACP => H2O + 9 methyl trans dec 2 enoyl ACP  (cytosol_0)
   Genes: unknown gene

1556. 9 methyl trans dec 2 enoyl ACP NAD oxidoreductase A specific (modelB_rxn05441_c0)
   NADH + H + 9 methyl trans dec 2 enoyl ACP => NAD + 9 methyl decanoyl ACP  (cytosol_0)
   Genes: fig|525362.3.peg.1320

1557. 9 methyl decanoyl ACP malonyl acyl carrier protein C acyltransferase decarboxylating (modelB_rxn05396_c0)
   Malonyl acyl carrierprotein + 9 methyl decanoyl ACP => CO2 + ACP + 11 methyl 3 oxo dodecanoyl ACP  (cytosol_0)
   Genes: ((fig|525362.3.peg.1310) or (fig|525362.3.peg.2032)) and (fig|525362.3.peg.1314)

1558. 11 methyl 3 oxo dodecanoyl ACP NADP oxidoreductase (modelB_rxn05397_c0)
   NADPH + H + 11 methyl 3 oxo dodecanoyl ACP <=> NADP + 11 methyl 3 hydroxy dodecanoyl ACP  (cytosol_0)
   Genes: (fig|525362.3.peg.1313) or (fig|525362.3.peg.597) or (fig|525362.3.peg.1248)

1559. 11 methyl 3 hydroxy dodecanoyl ACP hydro lyase (modelB_rxn05398_c0)
   11 methyl 3 hydroxy dodecanoyl ACP => H2O + 11 methyl trans dodec 2 enoyl ACP  (cytosol_0)
   Genes: unknown gene

1560. 11 methyl trans dodec 2 enoyl ACP NAD oxidoreductase A specific (modelB_rxn05442_c0)
   NADH + H + 11 methyl trans dodec 2 enoyl ACP => NAD + 11 methyl dodecanoyl ACP  (cytosol_0)
   Genes: fig|525362.3.peg.1320

1561. 11 methyl dodecanoyl ACP malonyl acyl carrier protein C acyltransferase decarboxylating (modelB_rxn05400_c0)
   Malonyl acyl carrierprotein + 11 methyl dodecanoyl ACP => CO2 + ACP + 13 methyl 3 oxo tetra decanoyl ACP  (cytosol_0)
   Genes: ((fig|525362.3.peg.1310) or (fig|525362.3.peg.2032)) and (fig|525362.3.peg.1314)

1562. 13 methyl 3 oxo tetra decanoyl ACP NADP oxidoreductase (modelB_rxn05401_c0)
   NADPH + H + 13 methyl 3 oxo tetra decanoyl ACP <=> NADP + 13 methyl 3 hydroxy tetra decanoyl ACP  (cytosol_0)
   Genes: (fig|525362.3.peg.1313) or (fig|525362.3.peg.597) or (fig|525362.3.peg.1248)

1563. 13 methyl 3 hydroxy tetra decanoyl ACP hydro lyase (modelB_rxn05402_c0)
   13 methyl 3 hydroxy tetra decanoyl ACP => H2O + 13 methyl trans tetra dec 2 enoyl ACP  (cytosol_0)
   Genes: unknown gene

1564. 13 methyl trans tetra dec 2 enoyl ACP NAD oxidoreductase A specific (modelB_rxn05443_c0)
   NADH + H + 13 methyl trans tetra dec 2 enoyl ACP => NAD + 13 methyl tetra decanoyl ACP  (cytosol_0)
   Genes: fig|525362.3.peg.1320

1565. 13 methyl tetra decanoyl ACP malonyl acyl carrier protein C acyltransferase decarboxylating (modelB_rxn05404_c0)
   Malonyl acyl carrierprotein + 13 methyl tetra decanoyl ACP => CO2 + ACP + 15 methyl 3 oxo hexa decanoyl ACP  (cytosol_0)
   Genes: ((fig|525362.3.peg.1310) or (fig|525362.3.peg.2032)) and (fig|525362.3.peg.1314)

1566. 15 methyl 3 oxo hexa decanoyl ACP NADP oxidoreductase (modelB_rxn05405_c0)
   NADPH + H + 15 methyl 3 oxo hexa decanoyl ACP <=> NADP + 15 methyl 3 hydroxy hexa decanoyl ACP  (cytosol_0)
   Genes: (fig|525362.3.peg.1313) or (fig|525362.3.peg.597) or (fig|525362.3.peg.1248)

1567. 15 methyl 3 hydroxy hexa decanoyl ACP hydro lyase (modelB_rxn05406_c0)
   15 methyl 3 hydroxy hexa decanoyl ACP => H2O + 15 methyl trans hexa dec 2 enoyl ACP  (cytosol_0)
   Genes: unknown gene

1568. 15 methyl trans hexa dec 2 enoyl ACP NAD oxidoreductase A specific (modelB_rxn05444_c0)
   NADH + H + 15 methyl trans hexa dec 2 enoyl ACP => NAD + 15 methyl hexa decanoyl ACP  (cytosol_0)
   Genes: fig|525362.3.peg.1320

1569. butyryl acyl carrier protein malonyl acyl carrier protein C acyltransferase decarboxylating (modelB_rxn05346_c0)
   Butyryl ACP + Malonyl acyl carrierprotein => CO2 + 3 Oxohexanoyl acp + ACP  (cytosol_0)
   Genes: ((fig|525362.3.peg.1310) or (fig|525362.3.peg.2032)) and (fig|525362.3.peg.1314)

1570. 3R 3 Hydroxyhexanoyl acyl carrier protein NADP oxidoreductase (modelB_rxn05337_c0)
   NADP + D 3 Hydroxyhexanoyl acp <=> NADPH + 3 Oxohexanoyl acp  (cytosol_0)
   Genes: (fig|525362.3.peg.1313) or (fig|525362.3.peg.597) or (fig|525362.3.peg.1248)

1571. hexanoyl acyl carrier protein malonyl acyl carrier protein C acyltransferase decarboxylating (modelB_rxn05350_c0)
   H + Hexanoyl ACP + Malonyl acyl carrierprotein => CO2 + 3 oxooctanoyl acp + ACP  (cytosol_0)
   Genes: ((fig|525362.3.peg.1310) or (fig|525362.3.peg.2032)) and (fig|525362.3.peg.1314)

1572. 3R 3 Hydroxyoctanoyl acyl carrier protein NADP oxidoreductase (modelB_rxn05341_c0)
   NADP + R 3 Hydroxyoctanoyl acyl carrier protein <=> NADPH + H + 3 oxooctanoyl acp  (cytosol_0)
   Genes: (fig|525362.3.peg.1313) or (fig|525362.3.peg.597) or (fig|525362.3.peg.1248)

1573. 4 methyl pentanoyl ACP malonyl acyl carrier protein C acyltransferase decarboxylating (modelB_rxn05413_c0)
   Malonyl acyl carrierprotein + 4 methyl pentanoyl ACP => CO2 + ACP + 6 methyl 3 oxo heptanoyl ACP  (cytosol_0)
   Genes: ((fig|525362.3.peg.1310) or (fig|525362.3.peg.2032)) and (fig|525362.3.peg.1314)

1574. 6 methyl 3 oxo heptanoyl ACP NADP oxidoreductase (modelB_rxn05414_c0)
   NADPH + H + 6 methyl 3 oxo heptanoyl ACP <=> NADP + 6 methyl 3 hydroxy heptanoyl ACP  (cytosol_0)
   Genes: (fig|525362.3.peg.1313) or (fig|525362.3.peg.597) or (fig|525362.3.peg.1248)

1575. 6 methyl heptanoyl ACP malonyl acyl carrier protein C acyltransferase decarboxylating (modelB_rxn05417_c0)
   Malonyl acyl carrierprotein + 6 methyl heptanoyl ACP => CO2 + ACP + 8 methyl 3 oxo nonanoyl ACP  (cytosol_0)
   Genes: ((fig|525362.3.peg.1310) or (fig|525362.3.peg.2032)) and (fig|525362.3.peg.1314)

1576. 8 methyl 3 oxo nonanoyl ACP NADP oxidoreductase (modelB_rxn05418_c0)
   NADPH + H + 8 methyl 3 oxo nonanoyl ACP <=> NADP + 8 methyl 3 hydroxy nonanoyl ACP  (cytosol_0)
   Genes: (fig|525362.3.peg.1313) or (fig|525362.3.peg.597) or (fig|525362.3.peg.1248)

1577. Decanoyl acyl carrier protein malonyl acyl carrier protein C acyltransferase decarboxylating (modelB_rxn05348_c0)
   Decanoyl ACP + Malonyl acyl carrierprotein => CO2 + 3 oxododecanoyl acp + ACP  (cytosol_0)
   Genes: ((fig|525362.3.peg.1310) or (fig|525362.3.peg.2032)) and (fig|525362.3.peg.1314)

1578. 3R 3 Hydroxydodecanoyl acyl carrier protein NADP oxidoreductase (modelB_rxn05340_c0)
   NADP + D 3 Hydroxydodecanoyl acp <=> NADPH + 3 oxododecanoyl acp  (cytosol_0)
   Genes: (fig|525362.3.peg.1313) or (fig|525362.3.peg.597) or (fig|525362.3.peg.1248)

1579. dodecanoyl acyl carrier protein malonyl acyl carrier protein C acyltransferase decarboxylating (modelB_rxn05345_c0)
   Dodecanoyl ACP + Malonyl acyl carrierprotein => CO2 + 3 oxotetradecanoyl acp + ACP  (cytosol_0)
   Genes: ((fig|525362.3.peg.1310) or (fig|525362.3.peg.2032)) and (fig|525362.3.peg.1314)

1580. 3R 3 Hydroxytetradecanoyl acyl carrier protein NADP oxidoreductase (modelB_rxn05342_c0)
   NADP + HMA <=> NADPH + 3 oxotetradecanoyl acp  (cytosol_0)
   Genes: (fig|525362.3.peg.1313) or (fig|525362.3.peg.597) or (fig|525362.3.peg.1248)

1581. 12 methyl tridecanoyl ACP malonyl acyl carrier protein C acyltransferase decarboxylating (modelB_rxn05429_c0)
   Malonyl acyl carrierprotein + 12 methyl tridecanoyl ACP => CO2 + ACP + 14 methyl 3 oxo pentadecanoyl ACP  (cytosol_0)
   Genes: ((fig|525362.3.peg.1310) or (fig|525362.3.peg.2032)) and (fig|525362.3.peg.1314)

1582. 14 methyl 3 oxo pentadecanoyl ACP NADP oxidoreductase (modelB_rxn05430_c0)
   NADPH + H + 14 methyl 3 oxo pentadecanoyl ACP <=> NADP + 14 methyl 3 hydroxy pentadecanoyl ACP  (cytosol_0)
   Genes: (fig|525362.3.peg.1313) or (fig|525362.3.peg.597) or (fig|525362.3.peg.1248)

1583. 3 Oxooctodecanoyl ACP malonyl acyl carrier protein C acyltransferase decarboxylating (modelB_rxn05460_c0)
   hexadecanoyl acp + Malonyl acyl carrierprotein => CO2 + ACP + 3 Oxooctodecanoyl ACP  (cytosol_0)
   Genes: ((fig|525362.3.peg.1310) or (fig|525362.3.peg.2032)) and (fig|525362.3.peg.1314)

1584. 3 Hydroxyoctodecanoyl ACP NADP oxidoreductase (modelB_rxn05461_c0)
   NADPH + H + 3 Oxooctodecanoyl ACP <=> NADP + 3 Hydroxyoctodecanoyl ACP  (cytosol_0)
   Genes: (fig|525362.3.peg.1313) or (fig|525362.3.peg.597) or (fig|525362.3.peg.1248)

1585. Tetradecanoyl acyl carrier protein malonyl acyl carrier protein C acyltransferase decarboxylating (modelB_rxn05344_c0)
   Myristoyl ACP + Malonyl acyl carrierprotein => CO2 + 3 oxohexadecanoyl acp + ACP  (cytosol_0)
   Genes: ((fig|525362.3.peg.1310) or (fig|525362.3.peg.2032)) and (fig|525362.3.peg.1314)

1586. 3R 3 Hydroxypalmitoyl acyl carrier protein NADP oxidoreductase (modelB_rxn05336_c0)
   NADP + R 3 hydroxypalmitoyl acyl carrierprotein <=> NADPH + 3 oxohexadecanoyl acp  (cytosol_0)
   Genes: (fig|525362.3.peg.1313) or (fig|525362.3.peg.597) or (fig|525362.3.peg.1248)

1587. 8 methyl nonanoyl ACP malonyl acyl carrier protein C acyltransferase decarboxylating (modelB_rxn05421_c0)
   Malonyl acyl carrierprotein + 8 methyl nonanoyl ACP => CO2 + ACP + 10 methyl 3 oxo undecanoyl ACP  (cytosol_0)
   Genes: ((fig|525362.3.peg.1310) or (fig|525362.3.peg.2032)) and (fig|525362.3.peg.1314)

1588. 10 methyl 3 oxo undecanoyl ACP NADP oxidoreductase (modelB_rxn05422_c0)
   NADPH + H + 10 methyl 3 oxo undecanoyl ACP <=> NADP + 10 methyl 3 hydroxy undecanoyl ACP  (cytosol_0)
   Genes: (fig|525362.3.peg.1313) or (fig|525362.3.peg.597) or (fig|525362.3.peg.1248)

1589. Octanoyl acyl carrier protein malonyl acyl carrier protein C acyltransferase decarboxylating (modelB_rxn05343_c0)
   Octanoyl ACP + Malonyl acyl carrierprotein => CO2 + 3 oxodecanoyl acp + ACP  (cytosol_0)
   Genes: ((fig|525362.3.peg.1310) or (fig|525362.3.peg.2032)) and (fig|525362.3.peg.1314)

1590. 3R 3 Hydroxydecanoyl acyl carrier protein NADP oxidoreductase (modelB_rxn05338_c0)
   NADP + R 3 Hydroxydecanoyl acyl carrier protein <=> NADPH + H + 3 oxodecanoyl acp  (cytosol_0)
   Genes: (fig|525362.3.peg.1313) or (fig|525362.3.peg.597) or (fig|525362.3.peg.1248)

1591. 10 methyl undecanoyl ACP malonyl acyl carrier protein C acyltransferase decarboxylating (modelB_rxn05425_c0)
   Malonyl acyl carrierprotein + 10 methyl undecanoyl ACP => CO2 + ACP + 12 methyl 3 oxo tridecanoyl ACP  (cytosol_0)
   Genes: ((fig|525362.3.peg.1310) or (fig|525362.3.peg.2032)) and (fig|525362.3.peg.1314)

1592. 12 methyl 3 oxo tridecanoyl ACP NADP oxidoreductase (modelB_rxn05426_c0)
   NADPH + H + 12 methyl 3 oxo tridecanoyl ACP <=> NADP + 12 methyl 3 hydroxy tridecanoyl ACP  (cytosol_0)
   Genes: (fig|525362.3.peg.1313) or (fig|525362.3.peg.597) or (fig|525362.3.peg.1248)

1593. b ketoacyl synthetase n C18 1 (modelB_rxn10030_c0)
   15 NADPH + Acetyl CoA + 22 H + 8 Malonyl CoA => 7 H2O + 15 NADP + 9 CoA + 8 CO2 + octadecenoate  (cytosol_0)
   Genes: unknown gene

1594. Lysophospholipase L2 2 acylglycerophosphotidate n C18 1 (modelB_rxn08823_c0)
   H2O + 2 octadec 11 enoyl sn glycerol 3 phosphate <=> 2 H + Glycerol 3 phosphate + octadecenoate  (cytosol_0)
   Genes: fig|525362.3.peg.1957

1595. Lysophospholipase L2 2 acylglycerophosphotidate n C12 0 (modelB_rxn08817_c0)
   H2O + 2 dodecanoyl sn glycerol 3 phosphate <=> 2 H + Glycerol 3 phosphate + ddca  (cytosol_0)
   Genes: fig|525362.3.peg.1957

1596. Lysophospholipase L1 2 acylglycerophosphotidate n C12 0 periplasm (modelB_rxn08796_c0)
   H2O + 1 dodecanoyl sn glycerol 3 phosphate <=> H + Glycerol 3 phosphate + ddca  (cytosol_0)
   Genes: fig|525362.3.peg.1957

1597. Lysophospholipase L1 2 acylglycerophosphotidate n C18 1 periplasm (modelB_rxn08802_c0)
   H2O + 1 octadec 11 enoyl sn glycerol 3 phosphate <=> 2 H + Glycerol 3 phosphate + octadecenoate  (cytosol_0)
   Genes: fig|525362.3.peg.1957

1598. Lysophospholipase L1 2 acylglycerophosphotidate n C16 0 periplasm (modelB_rxn08799_c0)
   H2O + 1 hexadecanoyl sn glycerol 3 phosphate <=> 2 H + Glycerol 3 phosphate + Palmitate  (cytosol_0)
   Genes: fig|525362.3.peg.1957

1599. Lysophospholipase L2 2 acylglycerophosphotidate n C18 0 (modelB_rxn08822_c0)
   H2O + 2 octadecanoyl sn glycerol 3 phosphate <=> 2 H + Glycerol 3 phosphate + ocdca  (cytosol_0)
   Genes: fig|525362.3.peg.1957

1600. Lysophospholipase L1 2 acylglycerophosphotidate n C18 0 periplasm (modelB_rxn08801_c0)
   H2O + 1 octadecanoyl sn glycerol 3 phosphate <=> H + Glycerol 3 phosphate + ocdca  (cytosol_0)
   Genes: fig|525362.3.peg.1957

1601. Lysophospholipase L2 2 acylglycerophosphotidate n C16 1 (modelB_rxn08821_c0)
   H2O + 2 hexadec 9 enoyl sn glycerol 3 phosphate <=> 2 H + Glycerol 3 phosphate + hexadecenoate  (cytosol_0)
   Genes: fig|525362.3.peg.1957

1602. Lysophospholipase L2 2 acylglycerophosphotidate n C16 0 (modelB_rxn08820_c0)
   H2O + 2 hexadecanoyl sn glycerol 3 phosphate <=> 2 H + Glycerol 3 phosphate + Palmitate  (cytosol_0)
   Genes: fig|525362.3.peg.1957

1603. Lysophospholipase L2 2 acylglycerophosphotidate n C14 0 (modelB_rxn08818_c0)
   H2O + 2 tetradecanoyl sn glycerol 3 phosphate <=> 2 H + Glycerol 3 phosphate + Myristic acid  (cytosol_0)
   Genes: fig|525362.3.peg.1957

1604. Lysophospholipase L1 2 acylglycerophosphotidate n C16 1 periplasm (modelB_rxn08800_c0)
   H2O + 1 hexadec 9 enoyl sn glycerol 3 phosphate <=> 2 H + Glycerol 3 phosphate + hexadecenoate  (cytosol_0)
   Genes: fig|525362.3.peg.1957

1605. Lysophospholipase L1 2 acylglycerophosphotidate n C14 0 periplasm (modelB_rxn08797_c0)
   H2O + 1 tetradecanoyl sn glycerol 3 phosphate <=> H + Glycerol 3 phosphate + Myristic acid  (cytosol_0)
   Genes: fig|525362.3.peg.1957

1606. Lysophospholipase L2 2 acylglycerophosphoethanolamine n C14 0 (modelB_rxn08839_c0)
   H2O + 2 Acyl sn glycero 3 phosphoethanolamine tetradecanoyl <=> H + Glycerophosphoethanolamine + Myristic acid  (cytosol_0)
   Genes: fig|525362.3.peg.1957

1607. Lysophospholipase L1 2 acylglycerophosphoethanolamine n C16 1 periplasm (modelB_rxn08807_c0)
   H2O + 1 Acyl sn glycero 3 phosphoethanolamine hexadec 9 enoyl <=> H + Glycerophosphoethanolamine + hexadecenoate  (cytosol_0)
   Genes: fig|525362.3.peg.1957

1608. Lysophospholipase L2 2 acylglycerophosphoethanolamine n C12 0 (modelB_rxn08838_c0)
   H2O + 2 Acyl sn glycero 3 phosphoethanolamine dodecanoyl <=> H + Glycerophosphoethanolamine + ddca  (cytosol_0)
   Genes: fig|525362.3.peg.1957

1609. Lysophospholipase L1 2 acylglycerophosphoethanolamine n C18 1 periplasm (modelB_rxn08809_c0)
   H2O + L 2 Lysophosphatidylethanolamine <=> H + Glycerophosphoethanolamine + octadecenoate  (cytosol_0)
   Genes: fig|525362.3.peg.1957

1610. Lysophospholipase L2 2 acylglycerophosphoethanolamine n C16 0 (modelB_rxn08841_c0)
   H2O + 2 Acyl sn glycero 3 phosphoethanolamine n C16 0 <=> H + Palmitate + Glycerophosphoethanolamine  (cytosol_0)
   Genes: fig|525362.3.peg.1957

1611. Lysophospholipase L1 2 acylglycerophosphoglycerol n C16 0 periplasm (modelB_rxn08813_c0)
   H2O + 1 Acyl sn glycero 3 phosphoglycerol hexadecanoyl <=> H + Palmitate + Glycerophosphoglycerol  (cytosol_0)
   Genes: fig|525362.3.peg.1957

1612. Lysophospholipase L2 2 acylglycerophosphoglycerol n C16 0 (modelB_rxn08848_c0)
   H2O + 2 Acyl sn glycero 3 phosphoglycerol hexadecanoyl <=> H + Palmitate + Glycerophosphoglycerol  (cytosol_0)
   Genes: fig|525362.3.peg.1957

1613. Lysophospholipase L1 2 acylglycerophosphoethanolamine n C16 0 periplasm (modelB_rxn08806_c0)
   H2O + 1 Acyl sn glycero 3 phosphoethanolamine hexadecanoyl <=> H + Palmitate + Glycerophosphoethanolamine  (cytosol_0)
   Genes: fig|525362.3.peg.1957

1614. Lysophospholipase L2 2 acylglycerophosphoethanolamine n C18 1 (modelB_rxn08844_c0)
   H2O + 2 Acyl sn glycero 3 phosphoethanolamine octadec 11 enoyl <=> H + Glycerophosphoethanolamine + octadecenoate  (cytosol_0)
   Genes: fig|525362.3.peg.1957

1615. Lysophospholipase L2 2 acylglycerophosphoethanolamine n C18 0 (modelB_rxn08843_c0)
   H2O + 2 Acyl sn glycero 3 phosphoethanolamine n C18 0 <=> H + Glycerophosphoethanolamine + ocdca  (cytosol_0)
   Genes: fig|525362.3.peg.1957

1616. Lysophospholipase L1 2 acylglycerophosphoethanolamine n C14 0 periplasm (modelB_rxn08804_c0)
   H2O + 1 Acyl sn glycero 3 phosphoethanolamine tetradecanoyl <=> H + Glycerophosphoethanolamine + Myristic acid  (cytosol_0)
   Genes: fig|525362.3.peg.1957

1617. Lysophospholipase L1 2 acylglycerophosphoethanolamine n C12 0 periplasm (modelB_rxn08803_c0)
   H2O + 1 Acyl sn glycero 3 phosphoethanolamine dodecanoyl <=> H + Glycerophosphoethanolamine + ddca  (cytosol_0)
   Genes: fig|525362.3.peg.1957

1618. sn Glycero 3 phosphoethanolamine glycerophosphohydrolase (modelB_rxn01073_c0)
   H2O + Glycerophosphoethanolamine => H + Glycerol 3 phosphate + Aminoethanol  (cytosol_0)
   Genes: (fig|525362.3.peg.165) or (fig|525362.3.peg.1385)

1619. ethanolamine ammonia lyase acetaldehyde forming (modelB_rxn00539_c0)
   Aminoethanol => NH3 + Acetaldehyde  (cytosol_0)
   Genes: fig|525362.3.peg.1217